# D-Amino acid metabolism - Streptococcus equi subsp. equi 4047
KEGG pathway seu00470
Organism: Streptococcus equi subsp. equi 4047 (Prokaryotes > Bacteria > Bacilli > Streptococcus)
Derived from the reference map by orthology, which does not show that the pathway is active here.
Class: Metabolism > Metabolism of other amino acids

Reactions
  L-Alanine <=> D-Alanine (R00401, EC 5.1.1.1). Catalysed by alanine racemase: SEQ_0437.
  D-Alanine => D-Alanyl-D-alanine. ATP + 2 D-Alanine <=> ADP + Orthophosphate + D-Alanyl-D-alanine (R01150, EC 6.3.2.4). Catalysed by D-alanine-D-alanine ligase: SEQ_0662.
  D-Alanine => O-D-Alanyl-poly(ribitol phosphate). ATP + D-Alanine + Poly(ribitol phosphate) <=> AMP + Diphosphate + O-D-Alanyl-poly(ribitol phosphate) (R02718, EC 6.1.1.13). Catalysed by D-alanine--poly(phosphoribitol) ligase subunit 1: SEQ_1453; D-alanine--poly(phosphoribitol) ligase subunit 2: SEQ_1451.
  D-Glutamate => UDP-N-acetylmuramoyl-L-alanyl-D-glutamate. ATP + UDP-N-acetylmuramoyl-L-alanine + D-Glutamate <=> ADP + Orthophosphate + UDP-N-acetylmuramoyl-L-alanyl-D-glutamate (R02783, EC 6.3.2.9). Catalysed by UDP-N-acetylmuramoylalanine--D-glutamate ligase: SEQ_0617.
  L-Glutamate <=> D-Glutamate (R00260, EC 5.1.1.3). Catalysed by glutamate racemase: SEQ_1868.
